One subsystem of BiGGr 562_58133, a genome-scale metabolic model of Escherichia coli (genome 562.58133): 54 reactions and 40 genes.
The model file names no subsystems; reactions are grouped by the subsystem or pathway that their identifiers have in BiGG, VMH, KEGG or MetaCyc, so a group may be only a fragment of its pathway.

reaction | equation | compartment | EC | gene rule | PMID
phosphoglucosamine mutase | alpha-D-glucosamine 1-phosphate(1-) ⇌ alpha-D-glucosamine 6-phosphate(1-) | cytosol | 5.4.2.10 | ODIAKINP_00612 | -
glutamate racemase | D-glutamate(1-) ⇌ L-glutamate(1-) | cytosol | 5.1.1.3 | ODIAKINP_04687 | -
glucosamine-1-phosphate N-acetyltransferase | acetyl-CoA(4-) + alpha-D-glucosamine 1-phosphate(1-) → N-acetyl-alpha-D-glucosamine 1-phosphate(2-) + coenzyme A(4-) + hydron | cytosol | 2.3.1.157, 2.3.1.4 | ODIAKINP_04955 | -
UDP-N-acetylglucosamine diphosphorylase | N-acetyl-alpha-D-glucosamine 1-phosphate(2-) + hydron + UTP(4-) → diphosphate(3-) + UDP-N-acetyl-alpha-D-glucosamine(2-) | cytosol | 2.7.7.23 | ODIAKINP_04955 | -
UDP-N-acetylglucosamine 2-epimerase | UDP-N-acetyl-alpha-D-glucosamine(2-) ⇌ UDP-N-acetyl-alpha-D-mannosamine(2-) | cytosol | 5.1.3.14 | ODIAKINP_04905 | -
UDP-N-acetyl-D-mannosamine oxidoreductase | water + 2 NAD(1-) + UDP-N-acetyl-alpha-D-mannosamine(2-) → 3 hydron + 2 NADH(2-) + UDP-N-acetyl-alpha-D-mannosaminouronate(3-) | cytosol | 1.1.1.336 | ODIAKINP_04904 | -
GDP-4-oxo-L-fucose reductase | GDP-4-dehydro-6-deoxy-alpha-D-mannose(2-) + hydron + NADPH(4-) → GDP-beta-L-fucose(2-) + NADP(3-) | cytosol | 1.1.1.271 | ODIAKINP_01948 | -
glucose-1-phosphate thymidylyltransferase | dTTP(4-) + D-glucopyranose 1-phosphate(2-) + hydron → dTDP-alpha-D-glucose(2-) + diphosphate(3-) | cytosol | 2.7.7.24 | ODIAKINP_01963 or ODIAKINP_04902 | -
dTDPglucose 4,6-dehydratase | dTDP-alpha-D-glucose(2-) → dTDP-4-dehydro-6-deoxy-alpha-D-glucose(2-) + water | cytosol | 4.2.1.46 | ODIAKINP_04903 or ODIAKINP_01961 | -
dTDP-4-dehydrorhamnose 3,5-epimerase | dTDP-4-dehydro-6-deoxy-alpha-D-glucose(2-) → dTDP-4-dehydro-beta-L-rhamnose(2-) | cytosol | 5.1.3.13 | GAP | -
dTDP-4-dehydrorhamnose reductase | dTDP-4-dehydro-beta-L-rhamnose(2-) + hydron + NADPH(4-) → dTDP-6-deoxy-beta-L-mannose(2-) + NADP(3-) | cytosol | 1.1.1.133 | ODIAKINP_01962 | -
UDP-N-acetylenolpyruvoylglucosamine reductase | hydron + NADPH(4-) + UDP-N-acetyl-3-O-(1-carboxylatovinyl)-alpha-D-glucosamine(3-) → NADP(3-) + UDP-N-acetyl-alpha-D-muramate(3-) | cytosol | 1.3.1.98 | ODIAKINP_04682 | -
UDP-N-acetylmuramoyl-L-alanine synthetase | L-alanine + ATP(4-) + UDP-N-acetyl-alpha-D-muramate(3-) → ADP(3-) + hydron + hydrogenphosphate + UDP-N-acetylmuramoyl-L-alaninate(3-) | cytosol | 6.3.2.8 | ODIAKINP_04058 | -
D-alanine-D-alanine ligase (reversible) | 2 D-alanine + ATP(4-) ⇌ ADP(3-) + D-alanyl-D-alanine zwitterion + hydron + hydrogenphosphate | cytosol | 6.3.2.4 | ODIAKINP_03791 or ODIAKINP_04057 | -
UDP-N-acetylmuramoyl-L-alanyl-D-glutamyl-meso-2,6-diaminopimeloyl-D-alanyl-D-alanine synthetase | D-alanyl-D-alanine zwitterion + ATP(4-) + UDP-N-acetyl-alpha-D-muramoyl-L-alanyl-D-gamma-glutamyl-meso-2,6-diaminoheptanedioate(4-) → ADP(3-) + hydron + hydrogenphosphate + UDP-N-acetylmuramoyl-L-alanyl-gamma-D-glutamyl-meso-2,6-diaminopimeloyl-D-alanyl-D-alaninate(4-) | cytosol | 6.3.2.10 | ODIAKINP_04063 | -
UTP-glucose-1-phosphate uridylyltransferase (irreversible) | D-glucopyranose 1-phosphate(2-) + hydron + UTP(4-) → diphosphate(3-) + UDP-alpha-D-glucose(2-) | cytosol | 2.7.7.64, 2.7.7.9 | ODIAKINP_01959 | -
UDPglucose 6-dehydrogenase | water + 2 NAD(1-) + UDP-alpha-D-glucose(2-) → 3 hydron + 2 NADH(2-) + UDP-alpha-D-glucuronate(3-) | cytosol | 1.1.1.22 | ODIAKINP_00902 | -
mannose-1-phosphate guanylyltransferase (GDP) | GDP(3-) + hydron + alpha-D-mannose 1-phosphate(2-) → GDP-alpha-D-mannose(2-) + hydrogenphosphate | cytosol | 2.7.7.22 | ODIAKINP_01951 | -
GDP-mannose mannosyl hydrolase | GDP-alpha-D-mannose(2-) + water → GDP(3-) + hydron + D-mannopyranose | cytosol | - | ODIAKINP_01949 | -
GDP-mannose phyrophosphatase | GDP-alpha-D-mannose(2-) + water → guanosine 5'-monophosphate(2-) + 2 hydron + alpha-D-mannose 1-phosphate(2-) | cytosol | 3.6.1.-, 3.6.1.21 | ODIAKINP_01502 | -
undecaprenyl-phosphate glucose phosphotransferase | ditrans,polycis-undecaprenyl phosphate(2-) + UDP-alpha-D-glucose(2-) ⇌ alpha-D-glucosyl ditrans,polycis-undecaprenyl diphosphate(2-) + uridine 5'-monophosphate(2-) | cytosol | - | ODIAKINP_01953 | -
phospho-N-acetylmuramoyl-pentapeptide-transferase (meso-2,6-diaminopimelate) | ditrans,polycis-undecaprenyl phosphate(2-) + UDP-N-acetylmuramoyl-L-alanyl-gamma-D-glutamyl-meso-2,6-diaminopimeloyl-D-alanyl-D-alaninate(4-) → undecaprenyldiphospho-N-acetylmuramoyl-L-alanyl-D-gamma-glutamyl-meso-2,6-diaminopimeloyl-D-alanyl-D-alanine(4-) + uridine 5'-monophosphate(2-) | cytosol | 2.7.8.13 | ODIAKINP_04062 | -
UDP-N-acetylglucosamine-N-acetylmuramyl-(pentapeptide)pyrophosphoryl-undecaprenol N-acetylglucosamine transferase | UDP-N-acetyl-alpha-D-glucosamine(2-) + undecaprenyldiphospho-N-acetylmuramoyl-L-alanyl-D-gamma-glutamyl-meso-2,6-diaminopimeloyl-D-alanyl-D-alanine(4-) → hydron + undecaprenyldiphospho-N-acetyl-(N-acetylglucosaminyl)muramoyl-L-alanyl-D-gamma-glutamyl-meso-2,6-diaminopimeloyl-D-alanyl-D-alanine(4-) + UDP(3-) | cytosol | 2.4.1.227 | ODIAKINP_04059 | -
UDP-N-acetylmuramoyl-L-alanyl-D-glutamate synthetase | ATP(4-) + D-glutamate(1-) + UDP-N-acetylmuramoyl-L-alaninate(3-) → ADP(3-) + hydron + hydrogenphosphate + UDP-N-acetyl-alpha-D-muramoyl-L-alanyl-D-glutamate(4-) | cytosol | 6.3.2.9 | ODIAKINP_04061 | -
UDP-N-acetylmuramoyl-L-alanyl-D-glutamyl-meso-2,6-diaminopimelate synthetase | meso-2,6-diaminopimelic acid dizwitterion + ATP(4-) + UDP-N-acetyl-alpha-D-muramoyl-L-alanyl-D-glutamate(4-) → ADP(3-) + hydron + hydrogenphosphate + UDP-N-acetyl-alpha-D-muramoyl-L-alanyl-D-gamma-glutamyl-meso-2,6-diaminoheptanedioate(4-) | cytosol | 6.3.2.13 | ODIAKINP_04064 | -
UDP-N-acetyl-D-mannosaminuronic acid transferase | UDP-N-acetyl-alpha-D-mannosaminouronate(3-) + N-acetyl-alpha-D-glucosaminyl-1-diphospho-ditrans,polycis-undecaprenol(2-) → hydron + UDP(3-) + beta-D-ManNAcA-(1->4)-alpha-D-GlcNAc-1-diphospho-ditrans,polycis-undecaprenol(3-) | cytosol | 2.4.1.180 | ODIAKINP_04896 | -
UDP-N-acetylglucosamine:undecaprenylphosphate N-acetylglucosamine -1-phosphate transferase | UDP-N-acetyl-alpha-D-glucosamine(2-) + ditrans,polycis-undecaprenyl phosphate(2-) → uridine 5'-monophosphate(2-) + N-acetyl-alpha-D-glucosaminyl-1-diphospho-ditrans,polycis-undecaprenol(2-) | cytosol | - | ODIAKINP_04907 | -
fatty-acid-CoA ligase (hexadecanoate transport via vectoral Co-A coupling) | ATP(4-) [cytosol] + coenzyme A(4-) [cytosol] + hydron [periplasm] + hexadecanoate [periplasm] → adenosine 5'-monophosphate(2-) [cytosol] + hydron [cytosol] + palmitoyl-CoA(4-) [cytosol] + diphosphate(3-) [cytosol] | several | - | ODIAKINP_02374 or ODIAKINP_02272 | -
fatty-acid-CoA thioesterase (hexadecanoate) | water + palmitoyl-CoA(4-) → coenzyme A(4-) + hydron + hexadecanoate | cytosol | 3.1.2.2, 3.1.2.22 | ODIAKINP_03720 | -
fatty-acid-CoA ligase (octadecanoate transport via vectoral Co-A coupling) | ATP(4-) [cytosol] + coenzyme A(4-) [cytosol] + hydron [periplasm] + octadecanoate [periplasm] → adenosine 5'-monophosphate(2-) [cytosol] + hydron [cytosol] + diphosphate(3-) [cytosol] + stearoyl-CoA(4-) [cytosol] | several | - | ODIAKINP_02374 or ODIAKINP_02272 | -
fatty-acid-CoA thioesterase (octadecanoate) | water + stearoyl-CoA(4-) → coenzyme A(4-) + hydron + octadecanoate | cytosol | 3.1.2.2 | ODIAKINP_03720 | -
fatty-acid-CoA ligase (octanoate transport via vectoral Co-A coupling) | ATP(4-) [cytosol] + coenzyme A(4-) [cytosol] + hydron [periplasm] + octanoate [periplasm] → adenosine 5'-monophosphate(2-) [cytosol] + hydron [cytosol] + octanoyl-CoA(4-) [cytosol] + diphosphate(3-) [cytosol] | several | - | ODIAKINP_02272 or ODIAKINP_02374 | -
fatty-acid-CoA thioesterase (octanoate) | water + octanoyl-CoA(4-) → coenzyme A(4-) + hydron + octanoate | cytosol | - | ODIAKINP_03720 | -
fatty-acid-CoA ligase (hexanoate transport via vectoral Co-A coupling) | ATP(4-) [cytosol] + coenzyme A(4-) [cytosol] + hydron [periplasm] + hexanoate [periplasm] → adenosine 5'-monophosphate(2-) [cytosol] + hydron [cytosol] + hexanoyl-CoA(4-) [cytosol] + diphosphate(3-) [cytosol] | several | - | ODIAKINP_02272 or ODIAKINP_02374 | -
fatty-acid-CoA thioesterase (hexanoate) | water + hexanoyl-CoA(4-) → coenzyme A(4-) + hydron + hexanoate | cytosol | - | ODIAKINP_03720 | -
fatty-acid-CoA ligase (decanoate transport via vectoral Co-A coupling) | ATP(4-) [cytosol] + coenzyme A(4-) [cytosol] + decanoate [periplasm] + hydron [periplasm] → adenosine 5'-monophosphate(2-) [cytosol] + decanoyl-CoA(4-) [cytosol] + hydron [cytosol] + diphosphate(3-) [cytosol] | several | - | ODIAKINP_02272 or ODIAKINP_02374 | -
fatty-acid-CoA thioesterase (decanoate) | decanoyl-CoA(4-) + water → coenzyme A(4-) + decanoate + hydron | cytosol | 3.1.2.2 | ODIAKINP_03720 | -
fatty-acid-CoA ligase (dodecanoate transport via vectoral Co-A coupling) | ATP(4-) [cytosol] + coenzyme A(4-) [cytosol] + dodecanoate [periplasm] + hydron [periplasm] → adenosine 5'-monophosphate(2-) [cytosol] + lauroyl-CoA(4-) [cytosol] + hydron [cytosol] + diphosphate(3-) [cytosol] | several | - | ODIAKINP_02374 or ODIAKINP_02272 | -
fatty-acid-CoA thioesterase (dodecanoate) | lauroyl-CoA(4-) + water → coenzyme A(4-) + dodecanoate + hydron | cytosol | 3.1.2.2 | ODIAKINP_03720 | -
fatty-acid-CoA ligase (tetradecanoate transport via vectoral Co-A coupling) | ATP(4-) [cytosol] + coenzyme A(4-) [cytosol] + hydron [periplasm] + tetradecanoate [periplasm] → adenosine 5'-monophosphate(2-) [cytosol] + hydron [cytosol] + diphosphate(3-) [cytosol] + myristoyl-CoA(4-) [cytosol] | several | - | ODIAKINP_02374 or ODIAKINP_02272 | -
fatty-acid-CoA thioesterase (tetradecanoate) | water + myristoyl-CoA(4-) → coenzyme A(4-) + hydron + tetradecanoate | cytosol | 3.1.2.2 | ODIAKINP_03720 | -
fatty-acid-CoA ligase (octadecenoate transport via vectoral Co-A coupling) | ATP(4-) [cytosol] + coenzyme A(4-) [cytosol] + hydron [periplasm] + oleate [periplasm] → adenosine 5'-monophosphate(2-) [cytosol] + hydron [cytosol] + oleoyl-CoA(4-) [cytosol] + diphosphate(3-) [cytosol] | several | - | ODIAKINP_02272 or ODIAKINP_02374 | -
fatty-acid-CoA thioesterase (octadecenoate) | water + oleoyl-CoA(4-) → coenzyme A(4-) + hydron + oleate | cytosol | - | ODIAKINP_03720 | -
fatty-acid-CoA ligase (tetradecenoate transport via vectoral Co-A coupling) | ATP(4-) [cytosol] + coenzyme A(4-) [cytosol] + hydron [periplasm] + myristoleate [periplasm] → adenosine 5'-monophosphate(2-) [cytosol] + hydron [cytosol] + diphosphate(3-) [cytosol] + (9Z)-myristoleoyl-CoA(4-) [cytosol] | several | - | ODIAKINP_02374 or ODIAKINP_02272 | -
fatty-acid-CoA thioesterase (tetradecenoate) | water + (9Z)-myristoleoyl-CoA(4-) → coenzyme A(4-) + hydron + myristoleate | cytosol | - | ODIAKINP_03720 | -
fatty-acid-CoA ligase (hexadecenoate transport via vectoral Co-A coupling) | ATP(4-) [cytosol] + coenzyme A(4-) [cytosol] + hydron [periplasm] + palmitoleate [periplasm] → adenosine 5'-monophosphate(2-) [cytosol] + hydron [cytosol] + palmitoleoyl-CoA(4-) [cytosol] + diphosphate(3-) [cytosol] | several | - | ODIAKINP_02272 or ODIAKINP_02374 | -
fatty-acid-CoA thioesterase (hexadecenoate) | water + palmitoleoyl-CoA(4-) → coenzyme A(4-) + hydron + palmitoleate | cytosol | - | ODIAKINP_03720 | -
glutamine-fructose-6-phosphate transaminase | beta-D-fructofuranose 6-phosphate(2-) + L-glutamine → alpha-D-glucosamine 6-phosphate(1-) + L-glutamate(1-) | cytosol | 2.6.1.16 | ODIAKINP_04956 | -
Ethanolamine ammonia-lyase | ethanolaminium(1+) → acetaldehyde + ammonium | cytosol | 4.3.1.7 | ODIAKINP_01521 and ODIAKINP_01522 | -
myo-inositol 1-phosphatase | water + 1D-myo-inositol 1-phosphate(2-) → myo-inositol + hydrogenphosphate | cytosol | 3.1.3.25 | ODIAKINP_01380 | -
undecaprenyl-diphosphatase | water + ditrans,polycis-undecaprenyl diphosphate(3-) → hydron + hydrogenphosphate + ditrans,polycis-undecaprenyl phosphate(2-) | cytosol | - | ODIAKINP_03303 or ODIAKINP_02840 or ODIAKINP_00787 | -
undecaprenyl-diphosphatase (periplasm) | water + ditrans,polycis-undecaprenyl diphosphate(3-) → hydron + hydrogenphosphate + ditrans,polycis-undecaprenyl phosphate(2-) | periplasm | - | ODIAKINP_02840 or ODIAKINP_00787 or ODIAKINP_03303 | -
5-keto-4-deoxyuronate isomerase | 5-dehydro-4-deoxy-D-glucuronate → 3-deoxy-D-glycero-hexo-2,5-diulosonate | cytosol | - | ODIAKINP_01081 | -
UDPgalactopyranose mutase | UDP-alpha-D-galactose(2-) → UDP-alpha-D-galactofuranose(2-) | cytosol | 5.4.99.9 | GAP | -

Subsystem: Cell Envelope Biosynthesis